bin2.mdl (vicru93/Community-scale-metabolic-modelling-in-AD), a genome-scale metabolic model of an organism or community that the file does not name: subsystems with one or two reactions
The model file names no subsystems; reactions are grouped by the subsystem or pathway that their identifiers have in BiGG, VMH, KEGG or MetaCyc, so a group may be only a fragment of its pathway.

- H2O + gly-asp-L ⇌ Glycine + L-Aspartate in the cytosol. aminopeptidase (EC 3.4.13.18), encoded by bin2.fa_assembly.RAST.CDS.18 and bin2.fa_assembly.RAST.CDS.18_mRNA.
- H2O + gly-glu-L ⇌ L-Glutamate + Glycine in the cytosol. methionyl aminopeptidase, encoded by bin2.fa_assembly.RAST.CDS.18 and bin2.fa_assembly.RAST.CDS.18_mRNA.
Subsystem: Amino Acid Metabolism

- H2O + PPi → 2 Phosphate + H+ in the cytosol. diphosphate phosphohydrolase (EC 3.6.1.1), encoded by bin2.fa_assembly.RAST.CDS.821_mRNA and bin2.fa_assembly.RAST.CDS.821.
Subsystem: (aminomethyl)phosphonate degradation

- H2S2O3 + O-Acetyl-L-serine + trdrd → Acetate + H+ + Sulfite + L-Cysteine + trdox in the cytosol. O3-acetyl-L-serine:thiosulfate 2-amino-2-carboxyethyltransferase (reducing, L-cysteine-forming) (EC 2.5.1.49, 2.5.1.47), encoded by bin2.fa_assembly.RAST.CDS.703 and bin2.fa_assembly.RAST.CDS.703_mRNA.
- H2O + Adenosine 3-5-bisphosphate → Phosphate + AMP in the cytosol. Adenosine 3',5'-bisphosphate 3'-phosphohydrolase (EC 3.1.3.7), no gene assigned.
Subsystem: Cysteine Metabolism

- NADH + H+ + Menaquinone 8 → NAD + Menaquinol 8 in the cytosol. NADH dehydrogenase (menaquinone-8 & 0 protons) (EC 1.6.5.3), encoded by bin2.fa_assembly.RAST.CDS.1656_mRNA and bin2.fa_assembly.RAST.CDS.1656.
- NADH + H+ + 2-Demethylmenaquinone 8 → NAD + 2-Demethylmenaquinol 8 in the cytosol. quinone reductase (EC 1.6.5.3, 1.6.5.2), encoded by bin2.fa_assembly.RAST.CDS.1656_mRNA and bin2.fa_assembly.RAST.CDS.1656.
Subsystem: Oxidative Phosphorylation

- ATP + Acetate ⇌ ADP + Acetylphosphate in the cytosol. ATP:acetate phosphotransferase (EC 2.7.2.1, 2.7.2.15), encoded by bin2.fa_assembly.RAST.CDS.736 and bin2.fa_assembly.RAST.CDS.736_mRNA.
- Phosphate + Acetyl-CoA ⇌ CoA + Acetylphosphate in the cytosol. acetyl-CoA:phosphate acetyltransferase (EC 2.3.1.8), encoded by bin2.fa_assembly.RAST.CDS.1063 and bin2.fa_assembly.RAST.CDS.1063_mRNA.
Subsystem: Taurine and hypotaurine metabolism

- NAD + 2-Deoxy-D-gluconate ⇌ NADH + H+ + 3-Dehydro-2-deoxy-D-gluconate in the cytosol. 2-deoxy-D-gluconate 3-dehydrogenase (EC 1.1.1.125), encoded by bin2.fa_assembly.RAST.CDS.159.
Subsystem: 2-deoxy-D-glucose 6-phosphate degradation

- NAD + CoA + Acetaldehyde ⇌ NADH + Acetyl-CoA + H+ in the cytosol. acetaldehyde:NAD+ oxidoreductase (CoA-acetylating) (EC 1.2.1.10), encoded by bin2.fa_assembly.RAST.CDS.1720 and bin2.fa_assembly.RAST.CDS.1720_mRNA and bin2.fa_assembly.RAST.CDS.2007_mRNA and bin2.fa_assembly.RAST.CDS.2007.
- 2-Oxoglutarate + L-Phenylalanine ⇌ L-Glutamate + Phenylpyruvate in the cytosol. L-Phenylalanine:2-oxoglutarate aminotransferase (EC 2.6.1.57, 2.6.1.5, 2.6.1.9, 2.6.1.58, 2.6.1.1), encoded by (bin2.fa_assembly.RAST.CDS.863 and bin2.fa_assembly.RAST.CDS.863_mRNA) or (bin2.fa_assembly.RAST.CDS.1921_mRNA and bin2.fa_assembly.RAST.CDS.1921).
Subsystem: Phenylalanine metabolism

- H2O + ATP + Selenomethionine → Phosphate + PPi + H+ + Se-Adenosylselenomethionine in the cytosol. ATP:L-selenomethione S-adenosyltransferase (EC 2.5.1.6), encoded by bin2.fa_assembly.RAST.CDS.318_mRNA and bin2.fa_assembly.RAST.CDS.318.
Subsystem: Selenoamino acid metabolism

- L-Glutamate + L-3-Cyanoalanine ⇌ H2O + gamma-Glutamyl-beta-cyanoalanine in the cytosol. (5-Glutamyl)-peptide:amino-acid 5-glutamyltransferase (EC 2.3.2.2), encoded by bin2.fa_assembly.RAST.CDS.1995.
Subsystem: Cyanoamino acid metabolism

- Pyruvate + L-Aspartate4-semialdehyde → 2 H2O + H+ + Dihydrodipicolinate in the cytosol. L-Aspartate-4-semialdehyde hydro-lyase (adding pyruvate and cyclizing) (EC 4.2.1.52), encoded by bin2.fa_assembly.RAST.CDS.144_mRNA and bin2.fa_assembly.RAST.CDS.144 and bin2.fa_assembly.RAST.CDS.147 and bin2.fa_assembly.RAST.CDS.147_mRNA.
Subsystem: L-lysine biosynthesis I

- Isopentenyldiphosphate + all-trans-Hexaprenyl diphosphate → PPi + H+ + all-trans-Heptaprenyl diphosphate in the cytosol. trans-hexaprenyltranstransferase (EC 2.5.1.-, 2.5.1.30), encoded by bin2.fa_assembly.RAST.CDS.1892.
Subsystem: Teichoic acid biosynthesis

- ATP + Riboflavin ⇌ ADP + FMN + H+ in the cytosol. ATP:riboflavin 5'-phosphotransferase (EC 2.7.1.26), encoded by bin2.fa_assembly.RAST.CDS.758.
- ATP + FMN → PPi + FAD in the cytosol. ATP:FMN adenylyltransferase (EC 2.7.7.2), encoded by bin2.fa_assembly.RAST.CDS.758.
Subsystem: Riboflavin metabolism

- Sedoheptulose 1,7-bisphosphate ⇌ Glycerone-phosphate + D-Erythrose4-phosphate in the cytosol. Sedoheptulose 1,7-bisphosphate D-glyceraldehyde-3-phosphate-lyase (EC 4.1.2.-, 4.1.2.13), encoded by bin2.fa_assembly.RAST.CDS.1156 and bin2.fa_assembly.RAST.CDS.657 and bin2.fa_assembly.RAST.CDS.1928 and bin2.fa_assembly.RAST.CDS.657_mRNA and bin2.fa_assembly.RAST.CDS.1928_mRNA and bin2.fa_assembly.RAST.CDS.665 and bin2.fa_assembly.RAST.CDS.1156_mRNA and bin2.fa_assembly.RAST.CDS.665_mRNA.
- D-fructose-6-phosphate + Glyceraldehyde3-phosphate ⇌ D-Xylulose5-phosphate + D-Erythrose4-phosphate in the cytosol. D-Fructose 6-phosphate:D-glyceraldehyde-3-phosphate glycolaldehyde transferase (EC 2.2.1.1), encoded by (bin2.fa_assembly.RAST.CDS.1467_mRNA and bin2.fa_assembly.RAST.CDS.1467) or (bin2.fa_assembly.RAST.CDS.1049 and bin2.fa_assembly.RAST.CDS.1049_mRNA) or (bin2.fa_assembly.RAST.CDS.1048 and bin2.fa_assembly.RAST.CDS.1048_mRNA).
Subsystem: Carbon fixation in photosynthetic organisms

- NAD + L-Inositol ⇌ NADH + H+ + 2-Inosose in the cytosol. myo-Inositol:NAD+ 2-oxidoreductase (EC 1.1.1.18), encoded by bin2.fa_assembly.RAST.CDS.961_mRNA and bin2.fa_assembly.RAST.CDS.961.
- ATP + D-Glucose ⇌ ADP + H+ + D-glucose-6-phosphate in the cytosol. ATP:D-glucose 6-phosphotransferase (EC 2.7.1.1, 2.7.1.2), encoded by bin2.fa_assembly.RAST.CDS.832 and bin2.fa_assembly.RAST.CDS.832_mRNA.
Subsystem: Streptomycin biosynthesis

- Fumarate + 2-Methylnaphthalene → Naphthyl-2-methyl-succinic acid in the cytosol. rxn04712 (EC 4.1.99.-), encoded by bin2.fa_assembly.RAST.CDS.618.
Subsystem: Naphthalene degradation

- ATP + Lipoate → PPi + Lipoyl-AMP in the cytosol. ATP:lipoate adenylyltransferase (EC 2.7.7.63), encoded by bin2.fa_assembly.RAST.CDS.614_mRNA and bin2.fa_assembly.RAST.CDS.614.
- ATP + (R)-Lipoic acid → PPi + Lipoyl-AMP in the cytosol. ATP:lipoate adenylyltransferase (EC 2.7.7.63), encoded by bin2.fa_assembly.RAST.CDS.614_mRNA and bin2.fa_assembly.RAST.CDS.614.
Subsystem: Lipoic acid metabolism

- O2 + H2O2 → 2 H+ + 2 O2- in the cytosol. Superoxide:superoxide oxidoreductase (EC 1.15.1.1), encoded by bin2.fa_assembly.RAST.CDS.1459 and bin2.fa_assembly.RAST.CDS.1459_mRNA.
Subsystem: superoxide radicals degradation

- H2O + Choline sulfate → Sulfate + H+ + Choline in the cytosol. Choline sulfate sulfohydrolase (EC 3.1.6.6), encoded by bin2.fa_assembly.RAST.CDS.219_mRNA and bin2.fa_assembly.RAST.CDS.219.
Subsystem: choline-O-sulfate degradation

- NADH [cytosol] + 4.5 H+ [cytosol] + Ubiquinone-8 [cytosol] → NAD [cytosol] + 3.5 H+ [extracellular space] + Ubiquinol-8 [cytosol]. NADH dehydrogenase (ubiquinone-8 & 3.5 protons) (EC 1.6.5.3), encoded by bin2.fa_assembly.RAST.CDS.291 and bin2.fa_assembly.RAST.CDS.291_mRNA.
Subsystem: Oxidoreduction of electron transfer metabolites

- Isopentenyldiphosphate + Farnesyldiphosphate → PPi + H+ + trans,trans,cis-Geranylgeranyl diphosphate in the cytosol. Farnesyl diphosphate:Isopentenyl diphosphate farnesyl cistransferase (EC 2.5.1.-), encoded by bin2.fa_assembly.RAST.CDS.80_mRNA and bin2.fa_assembly.RAST.CDS.80.
Subsystem: rubber biosynthesis

- NADH + H+ + Butanal → NAD + n-Butanol in the cytosol. rxn02527 (EC 1.1.1.-), encoded by bin2.fa_assembly.RAST.CDS.1155 and bin2.fa_assembly.RAST.CDS.1278 and bin2.fa_assembly.RAST.CDS.1278_mRNA and bin2.fa_assembly.RAST.CDS.1155_mRNA and bin2.fa_assembly.RAST.CDS.517_mRNA and bin2.fa_assembly.RAST.CDS.517.
- ATP + CoA + Acetoacetate → PPi + AMP + H+ + Acetoacetyl-CoA in the cytosol. Acetoacetate:CoA ligase (AMP-forming) (EC 6.2.1.16), encoded by bin2.fa_assembly.RAST.CDS.272_mRNA and bin2.fa_assembly.RAST.CDS.1835 and bin2.fa_assembly.RAST.CDS.272 and bin2.fa_assembly.RAST.CDS.1835_mRNA and bin2.fa_assembly.RAST.CDS.1382 and bin2.fa_assembly.RAST.CDS.1689 and bin2.fa_assembly.RAST.CDS.1382_mRNA and bin2.fa_assembly.RAST.CDS.1392_mRNA and bin2.fa_assembly.RAST.CDS.1783_mRNA and bin2.fa_assembly.RAST.CDS.1689_mRNA and bin2.fa_assembly.RAST.CDS.1783 and bin2.fa_assembly.RAST.CDS.1392.
Subsystem: Butanoate metabolism

- ATP + L-Alanine + UDP-MurNAc → ADP + Phosphate + H+ + UDP-N-acetylmuramoyl-L-alanine in the cytosol. UDP-N-acetylmuramate:L-alanine ligase (ADP-forming) (EC 6.3.2.8), encoded by bin2.fa_assembly.RAST.CDS.673_mRNA and bin2.fa_assembly.RAST.CDS.673.
- ATP + D-Glutamate + UDP-N-acetylmuramoyl-L-alanine → ADP + Phosphate + H+ + UDP-N-acetylmuramoyl-L-alanyl-D-glutamate in the cytosol. UDP-N-acetylmuramoyl-L-alanine:D-glutamate ligase(ADP-forming) (EC 6.3.2.9), encoded by bin2.fa_assembly.RAST.CDS.90_mRNA and bin2.fa_assembly.RAST.CDS.90.
Subsystem: D-Glutamine and D-glutamate metabolism

- NAD + 6-Phospho-D-gluconate → NADH + CO2 + D-Ribulose5-phosphate in the cytosol. rxn11040 (EC 1.1.1.343, 1.1.1.44), encoded by bin2.fa_assembly.RAST.CDS.1125 and bin2.fa_assembly.RAST.CDS.1125_mRNA.
Subsystem: heterolactic fermentation

- 3-Hydroxy-3-(4-methylpent-3-en-1-yl)glutaryl-CoA ⇌ Acetate + 7-Methyl-3-oxo-6-octenoyl-CoA in the cytosol. 3-hydroxy-3-(4-methylpent-3-en-1-yl)glutaryl-CoA acetate-lyase (7-methyl-3-oxooct-6-enoyl-CoA-forming) (EC 4.1.3.26, 4.1.3.4), encoded by bin2.fa_assembly.RAST.CDS.1317_mRNA and bin2.fa_assembly.RAST.CDS.1317.
Subsystem: Geraniol degradation

- ATP + Thiamin → AMP + TPP + H+ in the cytosol. ATP:thiamine diphosphotransferase (EC 2.7.6.2), encoded by bin2.fa_assembly.RAST.CDS.1336 and bin2.fa_assembly.RAST.CDS.1336_mRNA.
- Pyruvate + H+ + Glyceraldehyde3-phosphate → CO2 + 1-deoxy-D-xylulose5-phosphate in the cytosol. 1-Deoxy-D-xylulose-5-phosphate pyruvate-lyase (carboxylating) (EC 2.2.1.7), no gene assigned.
Subsystem: Thiamine metabolism

- H2O + L-Methionine + trdox ⇌ trdrd + L-Methionine (R)-S-oxide in the cytosol. L-methionine:thioredoxin-disulfide S-oxidoreductase [L-methionine (R)-S-oxide-forming] (EC 1.8.4.14), encoded by bin2.fa_assembly.RAST.CDS.1454_mRNA and bin2.fa_assembly.RAST.CDS.1454.
Subsystem: Methionine Metabolism

- NADH + H+ + Ubiquinone-8 → NAD + Ubiquinol-8 in the cytosol. dihydronicotinamide adenine dinucleotide-coenzyme Q reductase (EC 1.6.5.9, 1.6.5.3, 1.6.5.2), encoded by bin2.fa_assembly.RAST.CDS.1656_mRNA and bin2.fa_assembly.RAST.CDS.1656.
Subsystem: aerobic respiration I (cytochrome c)

- NAD + CoA + ACTN ⇌ NADH + Acetyl-CoA + H+ + Acetaldehyde in the cytosol. acetyl-CoA:acetoin O-acetyltransferase (EC 2.3.1.190), encoded by bin2.fa_assembly.RAST.CDS.595_mRNA and bin2.fa_assembly.RAST.CDS.595 and bin2.fa_assembly.RAST.CDS.1191.
Subsystem: acetoin degradation

- Isopentenyldiphosphate + Geranylgeranyl diphosphate → PPi + H+ + pendp in the cytosol. geranylgeranyl-diphosphate:isopentenyl-diphosphate transtransferase (EC 2.5.1.81), encoded by bin2.fa_assembly.RAST.CDS.1892.
Subsystem: ophiobolin F biosynthesis

- 3-phosphoadenylylsulfate + trdrd → Adenosine 3-5-bisphosphate + H+ + Sulfite + trdox in the cytosol. adenosine 3',5'-bisphosphate,sulfite:oxidized-thioredoxin oxidoreductase (3'-phosphoadenosine-5'-phosphosulfate -forming) (EC 1.8.4.8), encoded by bin2.fa_assembly.RAST.CDS.661 and bin2.fa_assembly.RAST.CDS.1690.
Subsystem: Sulfur metabolism

- NADP + H2 → NADPH + H+ in the cytosol. hydrogen:NADP+ oxidoreductase (EC 1.12.1.3), encoded by bin2.fa_assembly.RAST.CDS.1297 and bin2.fa_assembly.RAST.CDS.1297_mRNA.
Subsystem: hydrogen oxidation III (anaerobic, NADP)

- H2O + ATP + Selenide → Phosphate + AMP + 2 H+ + Selenophosphate in the cytosol. ATP:selenide, water phosphotransferase (EC 2.7.9.3), encoded by bin2.fa_assembly.RAST.CDS.1479.
Subsystem: Selenocompound metabolism

- ATP + CoA + ocdca → PPi + AMP + H+ + strcoa in the cytosol. acyl-coenzyme A ligase (EC 6.2.1.3), encoded by bin2.fa_assembly.RAST.CDS.272_mRNA and bin2.fa_assembly.RAST.CDS.1835 and bin2.fa_assembly.RAST.CDS.272 and bin2.fa_assembly.RAST.CDS.1835_mRNA and bin2.fa_assembly.RAST.CDS.1382 and bin2.fa_assembly.RAST.CDS.1689 and bin2.fa_assembly.RAST.CDS.1382_mRNA and bin2.fa_assembly.RAST.CDS.1392_mRNA and bin2.fa_assembly.RAST.CDS.1783_mRNA and bin2.fa_assembly.RAST.CDS.1689_mRNA and bin2.fa_assembly.RAST.CDS.1783 and bin2.fa_assembly.RAST.CDS.1392.
- ATP + CoA + Myristic acid → PPi + AMP + H+ + Myristoyl-CoA in the cytosol. acyl-coenzyme A ligase (EC 6.2.1.3), encoded by bin2.fa_assembly.RAST.CDS.272_mRNA and bin2.fa_assembly.RAST.CDS.1835 and bin2.fa_assembly.RAST.CDS.272 and bin2.fa_assembly.RAST.CDS.1835_mRNA and bin2.fa_assembly.RAST.CDS.1382 and bin2.fa_assembly.RAST.CDS.1689 and bin2.fa_assembly.RAST.CDS.1382_mRNA and bin2.fa_assembly.RAST.CDS.1392_mRNA and bin2.fa_assembly.RAST.CDS.1783_mRNA and bin2.fa_assembly.RAST.CDS.1689_mRNA and bin2.fa_assembly.RAST.CDS.1783 and bin2.fa_assembly.RAST.CDS.1392.
Subsystem: long-chain fatty acid activation

- HMG-CoA ⇌ Acetyl-CoA + Acetoacetate in the cytosol. (S)-3-hydroxy-3-methylglutaryl-CoA acetoacetate-lyase (acetyl-CoA-forming) (EC 4.1.3.4), encoded by bin2.fa_assembly.RAST.CDS.1317_mRNA and bin2.fa_assembly.RAST.CDS.1317.
Subsystem: Synthesis and degradation of ketone bodies

- NAD + Dihydrolipoamide ⇌ NADH + H+ + Lipoamide in the cytosol. Dihydrolipoamide:NAD+ oxidoreductase (EC 1.8.1.4), encoded by bin2.fa_assembly.RAST.CDS.1192 and bin2.fa_assembly.RAST.CDS.1192_mRNA.
Subsystem: TCA cycle

- H2O + 2-Oxepanone ⇌ H+ + 6-Hydroxyhexanoate in the cytosol. epsilon-Caprolactone lactonohydrolase (EC 3.1.1.17, 3.1.1.-), encoded by bin2.fa_assembly.RAST.CDS.1312_mRNA and bin2.fa_assembly.RAST.CDS.1312.
Subsystem: Caprolactam degradation

- Isochorismate → Pyruvate + SALC in the cytosol. isochorismate pyruvate-lyase (salicylate-forming) (EC 4.2.99.21), encoded by bin2.fa_assembly.RAST.CDS.618.
Subsystem: Biosynthesis of siderophore group nonribosomal peptides

- AMP + Triphosphate ⇌ ADP + PPi in the cytosol. adenylate kinase (Inorganic triphosphate), encoded by bin2.fa_assembly.RAST.CDS.1275 and bin2.fa_assembly.RAST.CDS.1275_mRNA.
Subsystem: Nucleotide Metabolism

- NADH + 2 H+ + beta-Alanine ⇌ H2O + NAD + 3-Aminopropanal in the cytosol. 3-aminopropanal:NAD+ oxidoreductase (EC 1.2.1.-, 1.2.1.5, 1.2.1.19, 1.2.1.3), encoded by bin2.fa_assembly.RAST.CDS.1792 and bin2.fa_assembly.RAST.CDS.1792_mRNA.
Subsystem: beta-Alanine metabolism

- ATP + Decanoate + ACP → PPi + AMP + H+ + Decanoyl-ACP in the cytosol. acyl-[acyl-carrier-protein] synthetase  (n-C10:0) (EC 6.2.1.20), encoded by bin2.fa_assembly.RAST.CDS.255_mRNA and bin2.fa_assembly.RAST.CDS.255.
Subsystem: 9-decynoate biosynthesis

- H2O2 + trdrd → 2 H2O + trdox in the cytosol. hydrogen peroxide reductase (thioredoxin) (EC 1.11.1.-), encoded by bin2.fa_assembly.RAST.CDS.602 and bin2.fa_assembly.RAST.CDS.602_mRNA.
Subsystem: Cofactor and Prosthetic Group Metabolism

- ATP + Sedoheptulose7-phosphate → ADP + H+ + Sedoheptulose 1,7-bisphosphate in the cytosol. ATP:Sedoheptulose 7-phosphate 1-phosphotransferase (EC 2.7.1.11), encoded by bin2.fa_assembly.RAST.CDS.206_mRNA and bin2.fa_assembly.RAST.CDS.206.
Subsystem: sedoheptulose bisphosphate bypass

- NADP + D-glucose-6-phosphate → NADPH + H+ + 6-phospho-D-glucono-1-5-lactone in the cytosol. D-glucose-6-phosphate:NADP+ 1-oxidoreductase (EC 1.1.1.363, 1.1.1.49), encoded by bin2.fa_assembly.RAST.CDS.1838 and bin2.fa_assembly.RAST.CDS.1838_mRNA.
Subsystem: pentose phosphate pathway (oxidative branch) I

- ATP + CoA + octadecenoate → PPi + AMP + Octadecenoyl-CoA in the cytosol. fatty-acid--CoA ligase (octadecenoate), encoded by bin2.fa_assembly.RAST.CDS.272_mRNA and bin2.fa_assembly.RAST.CDS.1835 and bin2.fa_assembly.RAST.CDS.272 and bin2.fa_assembly.RAST.CDS.1835_mRNA and bin2.fa_assembly.RAST.CDS.1382 and bin2.fa_assembly.RAST.CDS.1689 and bin2.fa_assembly.RAST.CDS.1382_mRNA and bin2.fa_assembly.RAST.CDS.1392_mRNA and bin2.fa_assembly.RAST.CDS.1783_mRNA and bin2.fa_assembly.RAST.CDS.1689_mRNA and bin2.fa_assembly.RAST.CDS.1783 and bin2.fa_assembly.RAST.CDS.1392.
Subsystem: Fatty acid activation

- H2O + TTP → PPi + 2 H+ + dTMP in the cytosol. Nucleoside triphosphate pyrophosphorylase (dttp) (EC 3.6.1.-), encoded by bin2.fa_assembly.RAST.CDS.1220 and bin2.fa_assembly.RAST.CDS.1220_mRNA.
- H2O + ATP + H+ → NH3 + ITP in the cytosol. ATP aminohydrolase (EC 3.5.4.18), no gene assigned.
Subsystem: Nucleotide Salvage Pathway

- ATP + L-Glutamate + Dihydropteroate → ADP + Phosphate + H+ + Dihydrofolate in the cytosol. 7,8-dihydropteroate:L-glutamate ligase (ADP-forming) (EC 6.3.2.12, 6.3.2.17), encoded by bin2.fa_assembly.RAST.CDS.1381.
- ATP + L-Glutamate + Tetrahydrofolate → ADP + Phosphate + H+ + THF-L-glutamate in the cytosol. Tetrahydrofolate:L-glutamate gamma-ligase (ADP-forming) (EC 6.3.2.17), encoded by bin2.fa_assembly.RAST.CDS.1381.
Subsystem: Folate biosynthesis

- H2O + H+ + 5-Methylthioadenosine ⇌ NH3 + 5'-Deoxy-5'-methylthioinosine in the cytosol. S-methyl-5'-thioadenosine amidohydrolase (EC 3.5.4.31), encoded by bin2.fa_assembly.RAST.CDS.1255 or bin2.fa_assembly.RAST.CDS.1255.
Subsystem: S-methyl-5'-thioadenosine degradation III

- NADP + (2R)-2,3-dihydroxy-3-methylbutanoate ⇌ NADPH + H+ + (2S)-2-hydroxy-2-methyl-3-oxobutanoate in the cytosol. (R)-2,3-Dihydroxy-3-methylbutanoate:NADP+ oxidoreductase (isomerizing) (EC 1.1.1.86), encoded by bin2.fa_assembly.RAST.CDS.1024 and bin2.fa_assembly.RAST.CDS.1024_mRNA.
Subsystem: superpathway of branched chain amino acid biosynthesis

- Fe2+ [cytosol] ⇌ Fe2+ [extracellular space]. iron (II) transport via diffusion (extracellular to periplasm), encoded by bin2.fa_assembly.RAST.CDS.2017_mRNA and bin2.fa_assembly.RAST.CDS.2017.
- Pyruvate [extracellular space] + H+ [extracellular space] ⇌ Pyruvate [cytosol] + H+ [cytosol]. pyruvate reversible transport via proton symport, no gene assigned.
Subsystem: Transport, Mitochondrial

- H2O + O2 + D-Lysine → NH3 + H2O2 + 2-Oxo-6-aminocaproate in the cytosol. [c0], encoded by bin2.fa_assembly.RAST.CDS.137_mRNA and bin2.fa_assembly.RAST.CDS.137.
Subsystem: L-lysine degradation V

- H2O + 1-Hydroxy-2-methyl-2-butenyl 4-diphosphate + Oxidized-flavodoxins ⇌ 2 H+ + 2-C-methyl-D-erythritol2-4-cyclodiphosphate + Reduced-flavodoxins in the cytosol. [c0] (EC 1.17.7.3), encoded by bin2.fa_assembly.RAST.CDS.32_mRNA and bin2.fa_assembly.RAST.CDS.32.
Subsystem: methylerythritol phosphate pathway I

- H2O + NAD + Glyceraldehyde3-phosphate → NADH + 2 H+ + 3-Phosphoglycerate in the cytosol. RXN-3443 (EC 1.2.1.3), encoded by bin2.fa_assembly.RAST.CDS.1792 and bin2.fa_assembly.RAST.CDS.1792_mRNA.
Subsystem: Entner-Doudoroff pathway III (semi-phosphorylative)

- NADP + Red-Thioredoxin ⇌ NADPH + H+ + Ox-Thioredoxin in the cytosol. NADPH-thioredoxin reductase (EC 1.8.1.9), encoded by bin2.fa_assembly.RAST.CDS.649_mRNA and bin2.fa_assembly.RAST.CDS.649.
Subsystem: thioredoxin pathway

- C15812 + Adenylated-ThiS-Proteins + 2 Reducedferredoxin → AMP + Sulfur-Carrier-Proteins-ThiI + C-terminal Gly-NH-CH(2)-C(O)SH residue + 2 Oxidizedferredoxin in the cytosol. [c0], encoded by bin2.fa_assembly.RAST.CDS.249_mRNA and bin2.fa_assembly.RAST.CDS.249.
Subsystem: thiazole biosynthesis I (facultative anaerobic bacteria)

- Phosphate + Maltotetraose ⇌ Glucose-1-phosphate + Amylotriose in the cytosol. maltodextrin phosphorylase (EC 2.4.1.1), encoded by bin2.fa_assembly.RAST.CDS.376 and bin2.fa_assembly.RAST.CDS.376_mRNA.
Subsystem: glycogen degradation I

- L-Cysteine + Sulfur-Carrier-Proteins-ThiI → L-Alanine + C15812 in the cytosol. cysteine:[ThiI sulfur-carrier protein]-L-cysteine sulfurtransferase desulfurase, encoded by bin2.fa_assembly.RAST.CDS.1480 and bin2.fa_assembly.RAST.CDS.1198_mRNA and bin2.fa_assembly.RAST.CDS.248 and bin2.fa_assembly.RAST.CDS.1480_mRNA and bin2.fa_assembly.RAST.CDS.1198 and bin2.fa_assembly.RAST.CDS.248_mRNA.
Subsystem: thiazole component of thiamine diphosphate biosynthesis I

- H2O [extracellular space] ⇌ H2O [cytosol]. H2Ot5, no gene assigned.
Subsystem: Transport, Endoplasmic Reticular

- NH3 [extracellular space] ⇌ NH3 [cytosol]. Ammonia transport via diffusion, no gene assigned.
- CoA [extracellular space] → CoA [cytosol]. CoA transporter, no gene assigned.
Subsystem: Transport, Nuclear

- 2-Amino-3-carboxymuconate semialdehyde → H2O + Quinolinate in the cytosol. rxn02989, no gene assigned.
Subsystem: Tryptophan metabolism

- H+ + L-2-Amino-acetoacetate → CO2 + Aminoacetone in the cytosol. L-2-amino-3-oxobutanoate decarboxylation (spontaneous), no gene assigned.
Subsystem: aminopropanol phosphate biosynthesis II

- CO2 [extracellular space] ⇌ CO2 [cytosol]. CO2 transporter via diffusion, no gene assigned.
Subsystem: Transport, Peroxisomal

- H2O2 + 2-Oxo-6-aminocaproate → H2O + CO2 + 5-Aminopentanoate in the cytosol. RXN-8243, no gene assigned.
Subsystem: L-lysine degradation VII

- Nitrate + Ubiquinol-8 → Nitrite + H2O + Ubiquinone-8 in the cytosol. NarA (EC 1.7.5.1, 1.7.99.4), no gene assigned.
Subsystem: nitrate reduction I (denitrification)

- D-Ribulose5-phosphate → D-Arabinose5-phosphate in the cytosol. D-arabinose-5-phosphate aldose-ketose-isomerase (EC 5.3.1.13), no gene assigned.
Subsystem: superpathway of (Kdo)2-lipid A biosynthesis

- NADPH + NH3 + 2 H+ + tetrahydrodipicolinate → NADP + meso-2,6-Diaminopimelate in the cytosol. diaminopimelate dehydrogenase, no gene assigned.
Subsystem: Threonine and Lysine Metabolism

- 2 NADPH + 3 H+ + Malonyl-CoA + Palmitoyl-CoA → H2O + 2 NADP + CoA + CO2 + strcoa in the cytosol. fatty-acyl-CoA synthase (n-C18:0CoA), no gene assigned.
Subsystem: Fatty acid elongation

- Fumarate + 2-Demethylmenaquinol 8 → Succinate + 2-Demethylmenaquinone 8 in the cytosol. fumarate reductase (EC 1.3.99.1), no gene assigned.
Subsystem: Citric Acid Cycle

- S-Adenosyl-L-methionine + UroporphyrinogenIII → Precorrin 1 + S-Adenosyl-homocysteine + H+ in the cytosol. S-adenosyl-L-methionine:uroporphyrinogen-III C-methyltransferase (EC 2.1.1.107), no gene assigned.
- S-Adenosyl-L-methionine + Precorrin 1 → S-Adenosyl-homocysteine + Precorrin 2 in the cytosol. S-adenosyl-L-methionine:precorrin-1 C-methyltransferase (EC 2.1.1.107), no gene assigned.
Subsystem: adenosylcobalamin biosynthesis II (aerobic)